One subsystem of sf301 (PaulineGHG/aucomana), a genome-scale metabolic model of an organism or community that the file does not name: 4 reactions and 5 genes.

reaction | equation | compartment | EC | gene rule | PMID
(S)-Malate:NADP+ oxidoreductase | (S)-malate + NADP+ <-> H+ + NADPH + oxaloacetate | cytosol | - | SF2505 | -
(S)-Malate:NADP+ oxidoreductase(oxaloacetate-decarboxylating) | (S)-malate + NADP+ -> pyruvate + CO2 + NADPH | cytosol | - | SF2505 | -
phosphoenolpyruvate carboxylase | phosphoenolpyruvate + hydrogencarbonate -> phosphate + oxaloacetate | cytosol | - | SF4033 | -
Carbonic acid hydro-lyase | hydrogencarbonate + H+ <-> CO2 + H2O | cytosol | - | (SF0032) or (SF0123) or (SF1209) | -

Subsystem: C4 photosynthetic carbon assimilation cycle, NADP-ME type